AGORA2 Helicobacter pylori GAM260BSi: Arginine and proline metabolism
Organism: Helicobacter pylori GAM260BSi
26 reactions and 32 genes.
Reactions are grouped by the subsystem they have in other AGORA2 strains.

- 1-Pyrroline-4-hydroxy-2-carboxylate + H2O + H+ <-> 2,5-Dioxopentanoate + Ammonium in the cytoplasm. 1-Pyrroline-4-hydroxy-2-carboxylate aminohydrolase (decyclizing) (EC 3.5.4.22), encoded by HMPREF1418_RS06415.
- 5-Deoxyadenosine + H2O -> 5-deoxyribose + Adenine in the cytoplasm. 5-deoxyadenosine nuclosidase, no gene assigned.
- N(2)-acetyl-L-ornithine + Carbamoyl phosphate -> N-Acetyl-L-citrulline + phosphate in the cytoplasm. N-acetylornithine carbamoyltransferase (EC 2.1.3.9), encoded by HMPREF1418_RS04530 or WP_001954378.1.
- S-Adenosyl-L-methionine + H+ -> S-Adenosylmethioninamine + CO2 in the cytoplasm. Adenosylmethionine Decarboxylase (EC 4.1.1.50), no gene assigned.
- 4-Guanidinobutanamide + H2O -> 4-Guanidinobutanoate + Ammonium in the cytoplasm. amidase (EC 3.5.1.4), encoded by HMPREF1418_RS04235.
- 4-Aminobutanoate + L-arginine <-> 4-Guanidinobutanoate + Ornithine in the cytoplasm. L-Arginine:glycine amidinotransferase, encoded by WP_001954903.1 or HMPREF1418_RS07440.
- 2-Oxoglutarate + Ornithine -> L-Glutamate 5-semialdehyde + L-glutamate in the cytoplasm. ornithine transaminase (EC 2.6.1.13), no gene assigned.
- H2O + 2-Phenylacetamide -> Ammonium + phenylacetate in the cytoplasm. amidase (EC 3.5.1.4), encoded by HMPREF1418_RS04235.
- Acetamide + H2O -> Acetate + Ammonium in the cytoplasm. amidase (EC 3.5.1.4), encoded by HMPREF1418_RS04235.
- Acrylamide + H2O -> acrylate + Ammonium in the cytoplasm. amidase (EC 3.5.1.4), encoded by HMPREF1418_RS04235.
- L-arginine + H+ -> agmatinium(2+) + CO2 in the cytoplasm. arginine decarboxylase (EC 4.1.1.19), encoded by WP_001158584.1 or HMPREF1418_RS06800.
- agmatinium(2+) + H2O -> N-Carbamoylputrescine + Ammonium in the cytoplasm. Agmantine deiminase (EC 3.5.3.12), encoded by HMPREF1418_RS05095.
- creatinine + H2O + H+ <-> N-Methylhydantoin + Ammonium in the cytoplasm. Creatinine iminohydrolase, encoded by HMPREF1418_RS02330 or HMPREF1418_RS02320 or WP_000825027.1.
- 2-Oxoglutarate + erythro-4-hydroxy-L-glutamate(1-) -> 4-hydroxy-2-oxoglutarate(2-) + L-glutamate in the cytoplasm. L-Erythro-4-Hydroxyglutamate:2-Oxoglutarate Aminotransferase (EC 2.6.1.1), encoded by HMPREF1418_RS06060 or WP_001954640.1.
- 4-hydroxy-2-oxoglutarate(2-) <-> glyoxylate + Pyruvate in the cytoplasm. 2-dehydro-3-deoxy-phosphogluconate aldolase (EC 4.1.2.14), encoded by (HMPREF1418_RS07940 and HMPREF1418_RS07940) or HMPREF1418_RS07940.
- gamma-glutamyl-gamma-butyraldehyde + H2O + NADP+ <-> gamma-glutamyl-gamma aminobutyric acid + 2 H+ + NADPH in the cytoplasm. gamma-glutamyl-gamma aminobutyric acid dehydrogenase (EC 1.2.1.-), encoded by WP_001954954.1 or HMPREF1418_RS07715.
- gamma-glutamyl-gamma-butyraldehyde + H2O + NAD+ <-> gamma-glutamyl-gamma aminobutyric acid + 2 H+ + NADH in the cytoplasm. Gamma-glutamyl-gamma aminobutyric acid dehydrogenase, NAD (EC 1.2.1.-), encoded by WP_001954954.1 or HMPREF1418_RS07715.
- ATP + Reduced glutathione + Spermidine -> ADP + Glutathionylspermidine + H+ + phosphate in the cytoplasm. Glutathionylspermidine synthetase (EC 6.3.1.8), encoded by WP_001954277.1.
- 5-Methylthioadenosine + H2O -> 5-Methylthio-D-ribose + Adenine in the cytoplasm. methylthioadenosine nucleosidase (EC 3.2.2.16), no gene assigned.
- NADP+ + L-proline <-> 1-Pyrroline-5-carboxylate + 2 H+ + NADPH in the cytoplasm. L-ProlineNADP+ 5-oxidoreductase (EC 1.5.1.2), encoded by HMPREF1418_RS09825 or WP_001955346.1.
- NAD+ + L-proline -> 1-Pyrroline-5-carboxylate + 2 H+ + NADH in the cytoplasm. L-ProlineNAD+ 5-Oxidoreductase (EC 1.5.1.2, 1.5.99.8), encoded by HMPREF1418_RS09825 or WP_001955346.1.
- FAD + L-proline -> 1-Pyrroline-5-carboxylate + FADH2 + H+ in the cytoplasm. Proline Dehydrogenase (EC 1.5.-.-, 1.5.99.8), encoded by HMPREF1418_RS05130.
- trans-4-hydroxy-L-proline + FAD <-> L-1-Pyrroline-3-hydroxy-5-carboxylate + FADH2 + H+ in the cytoplasm. Proline dehydrogenase (trans-4-Hydroxy-L-proline) (EC 1.5.99.8), encoded by HMPREF1418_RS05130.
- Putrescine + Spermidine <-> trimethylenediaminium + Homospermidine in the cytoplasm. Spermidine:putrescine 4-aminobutyltransferase, encoded by WP_025450288.1.
- 2 Putrescine <-> Homospermidine + Ammonium in the cytoplasm. Putrescine:putrescine 4-aminobutyltransferase (ammonia-forming), encoded by WP_025450288.1.
- H2O + 2 H+ + Urea -> CO2 + 2 Ammonium in the cytoplasm. urease (EC 3.5.1.5), encoded by (HMPREF1418_RS05240 and HMPREF1418_RS05240 and HMPREF1418_RS05235) or ((WP_000583025.1 or HMPREF1418_RS05225) and (WP_000238762.1 or HMPREF1418_RS05215) and (HMPREF1418_RS05220 or WP_001954506.1) and HMPREF1418_RS05210) or HMPREF1418_RS08115.

Genes: HMPREF1418_RS06415, HMPREF1418_RS04530, WP_001954378.1, HMPREF1418_RS05095, HMPREF1418_RS04235, WP_001954903.1, HMPREF1418_RS07440, WP_001158584.1, HMPREF1418_RS06800, HMPREF1418_RS02330, HMPREF1418_RS02320, WP_000825027.1, HMPREF1418_RS07940, HMPREF1418_RS06060, WP_001954640.1, WP_001954954.1, HMPREF1418_RS07715, WP_001954277.1, HMPREF1418_RS09825, WP_001955346.1, HMPREF1418_RS05130, WP_025450288.1, HMPREF1418_RS05240, HMPREF1418_RS05235, WP_000583025.1, HMPREF1418_RS05225, WP_000238762.1, HMPREF1418_RS05215, HMPREF1418_RS05220, WP_001954506.1, HMPREF1418_RS05210, HMPREF1418_RS08115